Path2Models BMID000000140826: Pantothenate and CoA biosynthesis
Organism: Halothiobacillus neapolitanus (strain ATCC 23641 / c2)
19 reactions and 23 genes.
The model assigns no subsystems; reactions are grouped by the KEGG pathway of their KEGG reaction, so a group may be only a fragment of its pathway. Arrows are two-way because the pipeline did not curate directions.

1. pyruvate:pyruvate acetaldehydetransferase (decarboxylating) (MNXR392_i), EC 2.2.1.6, 4.1.3.18
   H(+) + 2 pyruvate <=> CO(2) + 2-acetyllactate  (intracellular)
   Genes: Hneap_1901 or Hneap_1902 or MetaCyc_GIVV_1947_MONOMER

2. 2,3-Dihydroxy-3-methylbutanoate:NADP+ oxidoreductase (isomerizing) (MNXR3145_i), EC 1.1.1.86
   H(+) + 2-acetyllactate + NADPH <=> NADP(+) + 2,3-dihydroxy-3-methylbutanoate  (intracellular)
   Genes: Hneap_1900 or MetaCyc_GIVV_1946_MONOMER

3. 2,3-Dihydroxy-3-methylbutanoate hydro-lyase (MNXR1535_i), EC 4.2.1.9
   2,3-dihydroxy-3-methylbutanoate <=> H2O + 3-methyl-2-oxobutanoate  (intracellular)
   Genes: Hneap_1151 or MetaCyc_GIVV_1191_MONOMER

4. L-Valine:2-oxoglutarate aminotransferase (MNXR32586_i), EC 2.6.1.42, 2.6.1.6
   3-methyl-2-oxobutanoate + L-glutamate <=> L-valine zwitterion + 2-oxoglutarate  (intracellular)
   Genes: Hneap_2135 or MetaCyc_GIVV_2182_MONOMER

5. 5,10-Methylenetetrahydrofolate:3-methyl-2-oxobutanoate hydroxymethyltransferase (MNXR3626_i), EC 2.1.2.11
   (6R)-5,10-methylenetetrahydrofolate + H2O + 3-methyl-2-oxobutanoate <=> (6S)-5,6,7,8-tetrahydrofolate + 2-dehydropantoate  (intracellular)
   Genes: Hneap_1133 or MetaCyc_GIVV_1169_MONOMER

6. (R)-Pantoate:NADP+ 2-oxidoreductase (MNXR1788_i), EC 1.1.1.169
   H(+) + NADPH + 2-dehydropantoate <=> NADP(+) + (R)-pantoate  (intracellular)

7. (R)-Pantoate:beta-alanine ligase (AMP-forming) (MNXR4088_i), EC 6.3.2.1
   H(+) + diphosphate(3-) + AMP + (R)-pantothenate <=> beta-alanine zwitterion + ATP + (R)-pantoate  (intracellular)
   Genes: Hneap_1134 or MetaCyc_GIVV_1170_MONOMER

8. Pantothenate amidohydrolase (MNXR6078_i), EC 3.5.1.22
   H2O + (R)-pantothenate <=> beta-alanine zwitterion + (R)-pantoate  (intracellular)
   Genes: Hneap_1134

9. N-[(R)-4'-Phosphopantothenoyl]-L-cysteine carboxy-lyase (MNXR4382_i), EC 4.1.1.36
   H(+) + N-[(R)-4-phosphonatopantothenoyl]-L-cysteinate <=> CO(2) + D-pantetheine 4'-phosphate  (intracellular)
   Genes: Hneap_0177 or MetaCyc_GIVV_179_MONOMER

10. ATP:pantothenate 4'-phosphotransferase (MNXR5843_i), EC 2.7.1.33, 2.7.1.34
   H(+) + D-pantetheine 4'-phosphate + ADP <=> pantetheine + ATP  (intracellular)
   Genes: Hneap_0308

11. ATP:pantetheine-4'-phosphate adenylyltransferase (MNXR4514_i), EC 2.7.7.3
   H(+) + ATP + D-pantetheine 4'-phosphate <=> diphosphate(3-) + 3'-dephospho-CoA(2-)  (intracellular)
   Genes: Hneap_1557 or MetaCyc_GIVV_1603_MONOMER

12. ATP:dephospho-CoA 3'-phosphotransferase (MNXR1772_i), EC 2.7.1.24
   H(+) + CoA + ADP <=> ATP + 3'-dephospho-CoA(2-)  (intracellular)
   Genes: Hneap_1582 or MetaCyc_GIVV_1628_MONOMER

13. Dephospho-CoA nucleotidohydrolase (MNXR1773_i), EC 3.6.1.9
   H2O + 3'-dephospho-CoA(2-) <=> 2 H(+) + AMP + D-pantetheine 4'-phosphate  (intracellular)
   Genes: Hneap_1557

14. [Acyl-carrier-protein] 4'-pantetheine-phosphohydrolase (MNXR35616_i), EC 3.1.4.14
   H2O + holo-[acyl-carrier protein] <=> apo-[acyl-carrier protein] + D-pantetheine 4'-phosphate  (intracellular)

15. CoA:apo-[acyl-carrier-protein] pantetheinephosphotransferase (MNXR35618_i), EC 2.7.8.-, 2.7.8.7
   CoA + apo-[acyl-carrier protein] <=> adenosine 3',5'-bisphosphate + holo-[acyl-carrier protein]  (intracellular)
   Genes: Hneap_1384 or MetaCyc_GIVV_1428_MONOMER

16. (R)-4'-Phosphopantothenate:L-cysteine ligase (MNXR4401_i), EC 6.3.2.5
   H(+) + diphosphate(3-) + AMP + N-[(R)-4-phosphonatopantothenoyl]-L-cysteinate <=> ATP + (R)-4'-phosphopantothenate + L-cysteine zwitterion  (intracellular)
   Genes: Hneap_0177

17. (R)-4'-Phosphopantothenate:L-cysteine ligase (MNXR4400_i), EC 6.3.2.5
   (R)-4'-phosphopantothenate + L-cysteine zwitterion + CTP(3-) <=> H(+) + diphosphate(3-) + CMP + N-[(R)-4-phosphonatopantothenoyl]-L-cysteinate  (intracellular)
   Genes: Hneap_0177 or MetaCyc_GIVV_179_MONOMER

18. ATP:pantothenate 4'-phosphotransferase (MNXR15661_i), EC 2.7.1.33
   H(+) + N-[(R)-4-phosphonatopantothenoyl]-L-cysteinate + ADP <=> ATP + N-[(R)-pantothenoyl]-L-cysteinate  (intracellular)
   Genes: Hneap_0308

19. ATP:pantothenate 4'-phosphotransferase (MNXR4362_i), EC 2.7.1.33
   H(+) + (R)-4'-phosphopantothenate + ADP <=> ATP + (R)-pantothenate  (intracellular)
   Genes: Hneap_0308 or MetaCyc_GIVV_310_MONOMER

Genes: Hneap_2135, MetaCyc_GIVV_2182_MONOMER, Hneap_1151, MetaCyc_GIVV_1191_MONOMER, Hneap_1901, Hneap_1902, MetaCyc_GIVV_1947_MONOMER, Hneap_1134, MetaCyc_GIVV_1170_MONOMER, Hneap_1582, MetaCyc_GIVV_1628_MONOMER, Hneap_1384, MetaCyc_GIVV_1428_MONOMER, Hneap_0308, Hneap_0177, MetaCyc_GIVV_179_MONOMER, MetaCyc_GIVV_310_MONOMER, Hneap_1133, MetaCyc_GIVV_1169_MONOMER, Hneap_1900, MetaCyc_GIVV_1946_MONOMER, Hneap_1557, MetaCyc_GIVV_1603_MONOMER